Gut microbiome atlas model msp_0734: Nicotinate and nicotinamide metabolism
Organism: Firmicutes bacterium CAG:555 (metagenomic species pangenome msp_0734)
13 reactions.
The model file names no subsystems; reactions are grouped by the subsystem or pathway that their identifiers have in BiGG, VMH, KEGG or MetaCyc, so a group may be only a fragment of its pathway.

reaction | equation | compartment | EC | gene rule | PMID
rxn00077: ATP:NAD+ 2'-phosphotransferase | ATP + NAD → NADP + ADP | cytosol | 2.7.1.23 | - | -
rxn00105: ATP:nicotinamide-nucleotide adenylyltransferase | ATP + Nicotinamide ribonucleotide ⇌ NAD + PPi | cytosol | 2.7.7.1, 2.7.7.18 | - | -
rxn01669: Nicotinamide-D-ribonucleotide amidohydrolase | H2O + Nicotinamide ribonucleotide → NH3 + Nicotinate ribonucleotide | cytosol | 3.5.1.42 | - | -
rxn01265: Nicotinate D-ribonucleotide:pyrophosphate phosphoribosyltransferase | PPi + Nicotinate ribonucleotide ⇌ H+ + PRPP + Niacin | cytosol | 2.4.2.11 | - | -
rxn01647: Nicotinate D-ribonucleoside:orthophosphate ribosyltransferase | Phosphate + Nicotinate D-ribonucleoside ⇌ Niacin + Ribose 1-phosphate | cytosol | 2.4.2.1 | - | -
rxn01646: N-Ribosylnicotinamide:orthophosphate ribosyltransferase | Phosphate + N-Ribosylnicotinamide ⇌ Nicotinamide + Ribose 1-phosphate | cytosol | 2.4.2.1 | - | -
rxn02155: ATP:nicotinamide-nucleotide adenylyltransferase | ATP + Nicotinate ribonucleotide ⇌ PPi + Deamido-NAD | cytosol | 2.7.7.1, 2.7.7.18 | - | -
rxn00138: Deamino-NAD+:ammonia ligase (AMP-forming) | ATP + NH3 + Deamido-NAD → NAD + PPi + AMP | cytosol | 6.3.1.5 | - | -
rxn00190: Deamido-NAD+:L-glutamine amido-ligase (AMP-forming) | H2O + ATP + L-Glutamine + Deamido-NAD → NAD + PPi + AMP + L-Glutamate | cytosol | 6.3.5.1 | - | -
rxn02400: Nicotinate D-ribonucleotide phosphohydrolase | H2O + Nicotinate ribonucleotide → Phosphate + H+ + Nicotinate D-ribonucleoside | cytosol | 3.1.3.5 | - | -
rxn01670: Nicotinamide ribonucleotide phosphohydrolase | H2O + Nicotinamide ribonucleotide → Phosphate + H+ + N-Ribosylnicotinamide | cytosol | 3.1.3.5 | - | -
rxn00942: N-Ribosylnicotinamide ribohydrolase | H2O + N-Ribosylnicotinamide → H+ + D-Ribose + Nicotinamide | cytosol | 3.2.2.1 | - | -
rxn07775: (S)-2-hydroxymethylglutarate:NAD+ oxidoreductase | NADH + H+ + 2-Formylglutarate ⇌ NAD + (S)-2-(Hydroxymethyl)glutarate | cytosol | 1.1.1.291 | - | -